L_lactis_310 (DriesClose/Validation-PaRMMoSaHN): trehalose degradation II (cytosolic)
Organism: an organism or community that the file does not name
3 reactions and 1 gene.

1. ATP:D-glucose 6-phosphotransferase, EC 2.7.1.1, 2.7.1.2
   D-Glucose + ATP → H+ + ADP + D-glucose-6-phosphate  (cytosol)
   Genes: MAHDIM_11645
   KEGG R00299; MetaNetX MNXR100612

2. ATP:beta-D-glucose 6-phosphotransferase, EC 2.7.1.1, 2.7.1.2
   beta-D-Glucose + ATP → H+ + ADP + beta-D-Glucose 6-phosphate  (cytosol)
   Genes: MAHDIM_11645
   KEGG R01600; MetaNetX MNXR107081

3. ATP:alpha-D-glucose 6-phosphotransferase, EC 2.7.1.1, 2.7.1.2
   ATP + ALPHA-D-GLUCOSE → H+ + ADP + 6-O-phosphonato-alpha-D-glucopyranose  (cytosol)
   Genes: MAHDIM_11645